One subsystem of EMBL GEMs Arcobacter faecis AF1078, a genome-scale metabolic model of Arcobacter faecis AF1078: 38 reactions and 27 genes.
The model file names no subsystems; reactions are grouped by the subsystem or pathway that their identifiers have in BiGG, VMH, KEGG or MetaCyc, so a group may be only a fragment of its pathway.

reaction | equation | compartment | EC | gene rule | PMID
2 Phosphoglycolate transport inout via proton symport | H+ [extracellular space] + 2-Phosphoglycolate [extracellular space] ⇌ 2-Phosphoglycolate [cytosol] + H+ [cytosol] | several | - | - | -
Butanesulfonate transport via ABC system | ATP [cytosol] + H2O [cytosol] + Butanesulfonate [extracellular space] → ADP [cytosol] + H+ [cytosol] + Phosphate [cytosol] + Butanesulfonate [cytosol] | several | - | - | -
Cadmium transport out via ABC system | ATP [cytosol] + Cadmium [cytosol] + H2O [cytosol] → ADP [cytosol] + H+ [cytosol] + Phosphate [cytosol] + Cadmium [extracellular space] | several | 3.6.3.46 | WP_026805336.1 or WP_026805854.1 | -
Cadminum transport out via antiport | Cadmium [cytosol] + H+ [extracellular space] + Potassium [extracellular space] → H+ [cytosol] + Potassium [cytosol] + Cadmium [extracellular space] | several | - | WP_026805178.1 | -
Citrate transport in via Ni complex | Citrate [extracellular space] + H+ [extracellular space] + Nickel [extracellular space] → Citrate [cytosol] + H+ [cytosol] + Nickel [cytosol] | several | - | - | -
Cobalt (Co+2) transport via diffusion (extracellular to cytoplasm) | Co2+ [cytosol] ⇌ Co2+ [extracellular space] | several | - | WP_026806531.1 | -
Chromate transport out via proton antiport | H+ [extracellular space] + Chromate [cytosol] → H+ [cytosol] + Chromate [extracellular space] | several | - | - | -
Copper export via ATPase | ATP [cytosol] + Cu2+ [cytosol] + H2O [cytosol] → ADP [cytosol] + H+ [cytosol] + Phosphate [cytosol] + Cu2+ [extracellular space] | several | 3.6.3.4 | WP_026805981.1 | -
Cys Gly transport in via symport | Cys-Gly [extracellular space] + H+ [extracellular space] → Cys-Gly [cytosol] + H+ [cytosol] | several | - | - | -
Dodecanoate transport via proton symport | Dodecanoate (n-C12:0) [periplasm] + H+ [periplasm] → Dodecanoate (n-C12:0) [cytosol] + H+ [cytosol] | several | - | - | -
Ethanesulfonate transport via ABC system | ATP [cytosol] + H2O [cytosol] + Ethanesulfonate [extracellular space] → ADP [cytosol] + H+ [cytosol] + Phosphate [cytosol] + Ethanesulfonate [cytosol] | several | - | - | -
Iron (II) transport via ABC system | ATP [cytosol] + H2O [cytosol] + Fe2+ [extracellular space] → ADP [cytosol] + Fe2+ [cytosol] + H+ [cytosol] + Phosphate [cytosol] | several | - | WP_026806105.1 | -
Iron  III  dicitrate transport via ABC system | ATP [cytosol] + H2O [cytosol] + 2 Citrate [extracellular space] + Fe3+ [extracellular space] → ADP [cytosol] + 2 Citrate [cytosol] + Fe3+ [cytosol] + H+ [cytosol] + Phosphate [cytosol] | several | - | WP_026805747.1 and WP_026805748.1 | -
Fumarate reversible transport via symport | Fumarate [extracellular space] + H+ [extracellular space] ⇌ Fumarate [cytosol] + H+ [cytosol] | several | - | WP_034216035.1 | -
Hexadecanoate transport via proton symport | H+ [periplasm] + Hexadecanoate (n-C16:0) [periplasm] → H+ [cytosol] + Hexadecanoate (n-C16:0) [cytosol] | several | - | WP_026806588.1 | -
L isoleucine reversible transport via proton symport | H+ [extracellular space] + L-Isoleucine [extracellular space] ⇌ H+ [cytosol] + L-Isoleucine [cytosol] | several | - | WP_026805581.1 | -
Isethionate transport via ABC system | ATP [cytosol] + H2O [cytosol] + Isethionate [extracellular space] → ADP [cytosol] + H+ [cytosol] + Phosphate [cytosol] + Isethionate [cytosol] | several | - | - | -
L leucine reversible transport via proton symport | H+ [extracellular space] + L-Leucine [extracellular space] ⇌ H+ [cytosol] + L-Leucine [cytosol] | several | - | WP_026805581.1 | -
L-leucine transport in via sodium symport | L-Leucine [periplasm] + Sodium [periplasm] ⇌ L-Leucine [cytosol] + Sodium [cytosol] | several | - | WP_026805581.1 | -
L lysine transport out via proton antiport reversible | L-Lysine [cytosol] + H+ [extracellular space] → H+ [cytosol] + L-Lysine [extracellular space] | several | - | WP_026807016.1 | -
L malate reversible transport via proton symport | H+ [extracellular space] + L-Malate [extracellular space] ⇌ H+ [cytosol] + L-Malate [cytosol] | several | - | WP_034216035.1 | -
Magnesium transport in/out via permease (no H+) | Magnesium [extracellular space] → Magnesium [cytosol] | several | - | WP_026806482.1 or WP_026806531.1 or WP_026806740.1 | -
Manganese transport via ABC system | ATP [cytosol] + H2O [cytosol] + Mn2+ [extracellular space] → ADP [cytosol] + H+ [cytosol] + Mn2+ [cytosol] + Phosphate [cytosol] | several | 3.6.3.35 | WP_026805919.1 and WP_026806259.1 and WP_034216634.1 | -
Molybdate transport via ABC system | ATP [cytosol] + H2O [cytosol] + Molybdate [extracellular space] → ADP [cytosol] + H+ [cytosol] + Molybdate [cytosol] + Phosphate [cytosol] | several | 3.6.3.29 | WP_026806565.1 and WP_026806566.1 and WP_026806568.1 and WP_026806569.1 | -
Ammonia ireversible transport (periplasm) | H+ [periplasm] + Ammonium [periplasm] → H+ [cytosol] + Ammonium [cytosol] | several | - | WP_026805015.1 | -
Octadecanoate transport via proton symport | H+ [periplasm] + Octadecanoate (n-C18:0) [periplasm] → H+ [cytosol] + Octadecanoate (n-C18:0) [cytosol] | several | - | - | -
Octadecenoate transport via proton symport | H+ [periplasm] + Octadecenoate (n-C18:1) [periplasm] → H+ [cytosol] + Octadecenoate (n-C18:1) [cytosol] | several | - | - | -
Phosphate transport via ABC system | ATP [cytosol] + H2O [cytosol] + Phosphate [extracellular space] → ADP [cytosol] + H+ [cytosol] + 2 Phosphate [cytosol] | several | 3.6.3.27 | WP_026804934.1 | -
Phosphate transport in/out via three Na+ symporter | 3 Sodium [extracellular space] + Phosphate [extracellular space] → 3 Sodium [cytosol] + Phosphate [cytosol] | several | - | WP_026805483.1 | -
Sulfur diffusion | Sulfur [extracellular space] ⇌ Sulfur [cytosol] | several | - | none (spontaneous) | -
Sulfoacetate transport via ABC system | ATP [cytosol] + H2O [cytosol] + Sulfoacetate [extracellular space] → ADP [cytosol] + H+ [cytosol] + Phosphate [cytosol] + Sulfoacetate [cytosol] | several | - | - | -
Sulfate transport via ABC system | ATP [cytosol] + H2O [cytosol] + Sulfate [extracellular space] → ADP [cytosol] + H+ [cytosol] + Phosphate [cytosol] + Sulfate [cytosol] | several | 3.6.3.25 | WP_026806565.1 and WP_026806566.1 and WP_026806568.1 and WP_026806569.1 | -
Tartrate/succinate antiporter | Succinate [cytosol] + L-tartrate [extracellular space] ⇌ L-tartrate [cytosol] + Succinate [extracellular space] | several | - | WP_026806704.1 | -
Thymidine transport in via proton symport | H+ [extracellular space] + Thymidine [extracellular space] → H+ [cytosol] + Thymidine [cytosol] | several | - | - | -
Thiosulfate transport via ABC system | ATP [cytosol] + H2O [cytosol] + Thiosulfate [extracellular space] → ADP [cytosol] + H+ [cytosol] + Phosphate [cytosol] + Thiosulfate [cytosol] | several | 3.6.3.25 | WP_026806565.1 and WP_026806566.1 and WP_026806568.1 and WP_026806569.1 | -
L valine reversible transport via proton symport | H+ [extracellular space] + L-Valine [extracellular space] ⇌ H+ [cytosol] + L-Valine [cytosol] | several | - | WP_026805581.1 | -
Zinc transport out via antiport | Zinc [cytosol] + H+ [extracellular space] + Potassium [extracellular space] → H+ [cytosol] + Potassium [cytosol] + Zinc [extracellular space] | several | - | WP_026805178.1 | -
Zinc transport via ABC system | ATP [cytosol] + H2O [cytosol] + Zinc [extracellular space] → ADP [cytosol] + H+ [cytosol] + Phosphate [cytosol] + Zinc [cytosol] | several | 3.6.3.5 | (WP_026805919.1 and WP_026806259.1 and WP_034216634.1) or (WP_026806301.1 and WP_034216634.1 and WP_051489033.1) | -

Subsystem: Transport